modelKMX_galactosidase (edkerk/pcSecYeastSpecies): Reactions with no subsystem (part 41 of 113)
Organism: an organism or community that the file does not name
17129 reactions and 738 genes.

- 33 ATP + 33 H2O + KLMA 10260 sp -> 33 H+ + 33 ADP + 33 phosphate + 3 L-serine + L-glutamine + 5 L-alanine + L-asparagine + 2 L-arginine + 2 L-tryptophan + L-methionine + 5 L-leucine + 4 L-isoleucine + L-lysine + L-phenylalanine in the cytoplasm. r_KLMA_10260_SP_degradation, no gene assigned.
- 673 ATP + 673 H2O + KLMA 10279 subunit -> 673 H+ + 673 ADP + 673 phosphate + 34 L-glycine + 34 L-serine + 32 L-glutamate + 16 L-glutamine + 22 L-aspartate + 40 L-alanine + 26 L-asparagine + 20 L-arginine + 38 L-threonine + L-cysteine + 4 L-tryptophan + 8 L-methionine + 50 L-leucine + 40 L-valine + 33 L-isoleucine + 43 L-lysine + 24 L-proline + 10 L-histidine + 25 L-phenylalanine + 19 L-tyrosine in the cytoplasm. r_KLMA_10279_subunit_degradation, no gene assigned.
- 35 ATP + 35 H2O + KLMA 10289 sp -> 35 H+ + 35 ADP + 35 phosphate + 2 L-glycine + L-serine + 2 L-glutamate + L-aspartate + L-alanine + L-arginine + L-threonine + L-methionine + 5 L-leucine + 4 L-isoleucine + L-lysine + 2 L-proline + L-histidine + L-phenylalanine + 3 L-tyrosine in the cytoplasm. r_KLMA_10289_SP_degradation, no gene assigned.
- 27 ATP + 27 H2O + KLMA 10295 sp -> 27 H+ + 27 ADP + 27 phosphate + L-glycine + 6 L-serine + 3 L-glutamate + L-asparagine + L-cysteine + L-methionine + L-leucine + L-valine + 2 L-isoleucine + 3 L-lysine + L-proline in the cytoplasm. r_KLMA_10295_SP_degradation, no gene assigned.
- 27 ATP + 27 H2O + KLMA 10298 sp -> 27 H+ + 27 ADP + 27 phosphate + 2 L-glycine + 2 L-serine + L-asparagine + 2 L-threonine + L-methionine + 6 L-leucine + 2 L-valine + 4 L-isoleucine + L-phenylalanine in the cytoplasm. r_KLMA_10298_SP_degradation, no gene assigned.
- 27 ATP + 27 H2O + KLMA 10311 sp -> 27 H+ + 27 ADP + 27 phosphate + 2 L-glycine + L-glutamine + L-aspartate + L-alanine + L-arginine + 2 L-threonine + L-cysteine + L-methionine + L-leucine + 4 L-valine + 4 L-isoleucine + L-lysine + L-phenylalanine in the cytoplasm. r_KLMA_10311_SP_degradation, no gene assigned.
- 551 ATP + 551 H2O + KLMA 10336 subunit -> 551 H+ + 551 ADP + 551 phosphate + 36 L-glycine + 28 L-serine + 28 L-glutamate + 20 L-glutamine + 26 L-aspartate + 45 L-alanine + 18 L-asparagine + 14 L-arginine + 19 L-threonine + 6 L-cysteine + L-tryptophan + 11 L-methionine + 36 L-leucine + 34 L-valine + 28 L-isoleucine + 36 L-lysine + 9 L-proline + 5 L-histidine + 14 L-phenylalanine + 11 L-tyrosine in the cytoplasm. r_KLMA_10336_subunit_degradation, no gene assigned.
- 27 ATP + 27 H2O + KLMA 10350 sp -> 27 H+ + 27 ADP + 27 phosphate + 3 L-serine + 4 L-alanine + 2 L-arginine + L-cysteine + L-methionine + 5 L-leucine + 4 L-valine + L-phenylalanine in the cytoplasm. r_KLMA_10350_SP_degradation, no gene assigned.
- 27 ATP + 27 H2O + KLMA 10353 sp -> 27 H+ + 27 ADP + 27 phosphate + 2 L-glycine + 2 L-serine + 3 L-aspartate + 2 L-alanine + L-asparagine + L-arginine + L-cysteine + L-methionine + L-leucine + L-valine + 2 L-isoleucine + 2 L-proline + L-histidine + L-phenylalanine in the cytoplasm. r_KLMA_10353_SP_degradation, no gene assigned.
- 27 ATP + 27 H2O + KLMA 10370 sp -> 27 H+ + 27 ADP + 27 phosphate + L-serine + L-glutamine + L-aspartate + L-arginine + L-threonine + L-cysteine + L-tryptophan + L-methionine + 4 L-leucine + 3 L-valine + L-isoleucine + 2 L-lysine + 2 L-phenylalanine + L-tyrosine in the cytoplasm. r_KLMA_10370_SP_degradation, no gene assigned.
- 925 ATP + 925 H2O + KLMA 10383 subunit -> 925 H+ + 925 ADP + 925 phosphate + 39 L-glycine + 43 L-serine + 73 L-glutamate + 35 L-glutamine + 33 L-aspartate + 34 L-alanine + 41 L-asparagine + 34 L-arginine + 36 L-threonine + 18 L-cysteine + 6 L-tryptophan + 21 L-methionine + 47 L-leucine + 34 L-valine + 40 L-isoleucine + 89 L-lysine + 24 L-proline + 12 L-histidine + 28 L-phenylalanine + 26 L-tyrosine in the cytoplasm. r_KLMA_10383_subunit_degradation, no gene assigned.
- 893 ATP + 893 H2O + KLMA 10429 subunit -> 893 H+ + 893 ADP + 893 phosphate + 41 L-glycine + 46 L-serine + 43 L-glutamate + 23 L-glutamine + 34 L-aspartate + 44 L-alanine + 28 L-asparagine + 41 L-arginine + 51 L-threonine + 9 L-cysteine + 6 L-tryptophan + 13 L-methionine + 75 L-leucine + 47 L-valine + 44 L-isoleucine + 44 L-lysine + 32 L-proline + 17 L-histidine + 24 L-phenylalanine + 26 L-tyrosine in the cytoplasm. r_KLMA_10429_subunit_degradation, no gene assigned.
- 479 ATP + 479 H2O + KLMA 10437 subunit -> 479 H+ + 479 ADP + 479 phosphate + 31 L-glycine + 28 L-serine + 23 L-glutamate + 11 L-glutamine + 22 L-aspartate + 19 L-alanine + 11 L-asparagine + 18 L-arginine + 20 L-threonine + 3 L-cysteine + 5 L-tryptophan + 5 L-methionine + 34 L-leucine + 26 L-valine + 24 L-isoleucine + 29 L-lysine + 19 L-proline + 6 L-histidine + 15 L-phenylalanine + 21 L-tyrosine in the cytoplasm. r_KLMA_10437_subunit_degradation, no gene assigned.
- 703 ATP + 703 H2O + KLMA 10439 subunit -> 703 H+ + 703 ADP + 703 phosphate + 35 L-glycine + 48 L-serine + 29 L-glutamate + 16 L-glutamine + 28 L-aspartate + 21 L-alanine + 38 L-asparagine + 24 L-arginine + 28 L-threonine + 5 L-cysteine + 6 L-tryptophan + 13 L-methionine + 51 L-leucine + 28 L-valine + 33 L-isoleucine + 52 L-lysine + 21 L-proline + 12 L-histidine + 29 L-phenylalanine + 25 L-tyrosine in the cytoplasm. r_KLMA_10439_subunit_degradation, no gene assigned.
- 604 ATP + 604 H2O + KLMA 10493 subunit -> 604 H+ + 604 ADP + 604 phosphate + 33 L-glycine + 46 L-serine + 27 L-glutamate + 13 L-glutamine + 26 L-aspartate + 34 L-alanine + 26 L-asparagine + 17 L-arginine + 26 L-threonine + 5 L-cysteine + 9 L-methionine + 37 L-leucine + 31 L-valine + 35 L-isoleucine + 28 L-lysine + 23 L-proline + 11 L-histidine + 22 L-phenylalanine + 17 L-tyrosine in the cytoplasm. r_KLMA_10493_subunit_degradation, no gene assigned.
- 27 ATP + 27 H2O + KLMA 10498 sp -> 27 H+ + 27 ADP + 27 phosphate + 2 L-serine + 2 L-glutamate + L-glutamine + L-aspartate + L-alanine + L-asparagine + L-methionine + L-leucine + 3 L-valine + 3 L-isoleucine + 5 L-proline in the cytoplasm. r_KLMA_10498_SP_degradation, no gene assigned.
- 33 ATP + 33 H2O + KLMA 10508 sp -> 33 H+ + 33 ADP + 33 phosphate + L-glutamine + L-aspartate + L-alanine + L-asparagine + 2 L-tryptophan + 2 L-methionine + 4 L-leucine + 2 L-valine + 3 L-isoleucine + 2 L-lysine + 2 L-proline + L-histidine + 3 L-phenylalanine + L-tyrosine in the cytoplasm. r_KLMA_10508_SP_degradation, no gene assigned.
- 75 ATP + 75 H2O + KLMA 10516 sp -> 75 H+ + 75 ADP + 75 phosphate + 8 L-serine + 3 L-glutamate + 4 L-glutamine + 5 L-aspartate + 6 L-alanine + 7 L-asparagine + L-arginine + 3 L-threonine + 2 L-methionine + 6 L-leucine + 2 L-valine + L-isoleucine + 7 L-lysine + L-proline + L-histidine + L-phenylalanine in the cytoplasm. r_KLMA_10516_SP_degradation, no gene assigned.
- 22 ATP + 22 H2O + KLMA 10518 sp -> 22 H+ + 22 ADP + 22 phosphate + L-glycine + 3 L-serine + 3 L-alanine + L-methionine + 5 L-leucine + L-valine + L-lysine + L-proline + L-tyrosine in the cytoplasm. r_KLMA_10518_SP_degradation, no gene assigned.
- 27 ATP + 27 H2O + KLMA 10519 sp -> 27 H+ + 27 ADP + 27 phosphate + 2 L-glycine + 2 L-serine + 4 L-aspartate + L-alanine + 3 L-asparagine + L-threonine + L-methionine + L-valine + 3 L-isoleucine + 2 L-lysine + L-phenylalanine in the cytoplasm. r_KLMA_10519_SP_degradation, no gene assigned.
- 27 ATP + 27 H2O + KLMA 10527 sp -> 27 H+ + 27 ADP + 27 phosphate + L-serine + L-glutamine + L-aspartate + L-asparagine + 5 L-arginine + 2 L-threonine + L-methionine + 3 L-leucine + L-proline + L-histidine + 2 L-phenylalanine + 2 L-tyrosine in the cytoplasm. r_KLMA_10527_SP_degradation, no gene assigned.
- 27 ATP + 27 H2O + KLMA 10545 sp -> 27 H+ + 27 ADP + 27 phosphate + L-glycine + L-glutamate + L-aspartate + L-alanine + L-asparagine + L-arginine + 2 L-threonine + L-methionine + 4 L-leucine + L-isoleucine + 4 L-lysine + 2 L-phenylalanine + L-tyrosine in the cytoplasm. r_KLMA_10545_SP_degradation, no gene assigned.
- 27 ATP + 27 H2O + KLMA 10546 sp -> 27 H+ + 27 ADP + 27 phosphate + L-glycine + L-serine + 2 L-aspartate + 2 L-arginine + L-threonine + L-methionine + 4 L-leucine + L-valine + 2 L-isoleucine + 4 L-lysine + L-proline + L-phenylalanine in the cytoplasm. r_KLMA_10546_SP_degradation, no gene assigned.
- 27 ATP + 27 H2O + KLMA 10547 sp -> 27 H+ + 27 ADP + 27 phosphate + L-glycine + L-serine + L-glutamine + L-aspartate + 2 L-asparagine + L-arginine + L-threonine + L-methionine + 3 L-leucine + 2 L-isoleucine + 4 L-lysine + L-phenylalanine + 2 L-tyrosine in the cytoplasm. r_KLMA_10547_SP_degradation, no gene assigned.
- 27 ATP + 27 H2O + KLMA 10559 sp -> 27 H+ + 27 ADP + 27 phosphate + L-glycine + 3 L-serine + 2 L-glutamate + 5 L-aspartate + L-methionine + 3 L-leucine + L-valine + 2 L-proline + 3 L-phenylalanine in the cytoplasm. r_KLMA_10559_SP_degradation, no gene assigned.
- 575 ATP + 575 H2O + KLMA 10564 subunit -> 575 H+ + 575 ADP + 575 phosphate + 27 L-glycine + 24 L-serine + 33 L-glutamate + 21 L-glutamine + 26 L-aspartate + 8 L-alanine + 22 L-asparagine + 24 L-arginine + 33 L-threonine + 10 L-cysteine + 8 L-tryptophan + 11 L-methionine + 51 L-leucine + 31 L-valine + 20 L-isoleucine + 32 L-lysine + 22 L-proline + 9 L-histidine + 20 L-phenylalanine + 12 L-tyrosine in the cytoplasm. r_KLMA_10564_subunit_degradation, no gene assigned.
- 399 ATP + 399 H2O + KLMA 10581 subunit -> 399 H+ + 399 ADP + 399 phosphate + 22 L-glycine + 21 L-serine + 20 L-glutamate + 12 L-glutamine + 15 L-aspartate + 15 L-alanine + 23 L-asparagine + 10 L-arginine + 20 L-threonine + 4 L-cysteine + 3 L-tryptophan + 9 L-methionine + 27 L-leucine + 17 L-valine + 21 L-isoleucine + 23 L-lysine + 9 L-proline + 9 L-histidine + 17 L-phenylalanine + 11 L-tyrosine in the cytoplasm. r_KLMA_10581_subunit_degradation, no gene assigned.
- 27 ATP + 27 H2O + KLMA 10598 sp -> 27 H+ + 27 ADP + 27 phosphate + L-glycine + L-aspartate + L-cysteine + L-tryptophan + 3 L-methionine + L-leucine + 3 L-valine + 2 L-isoleucine + L-lysine + 2 L-phenylalanine + 5 L-tyrosine in the cytoplasm. r_KLMA_10598_SP_degradation, no gene assigned.
- 27 ATP + 27 H2O + KLMA 10599 sp -> 27 H+ + 27 ADP + 27 phosphate + 2 L-serine + 2 L-glutamate + 2 L-aspartate + L-asparagine + L-arginine + L-threonine + L-methionine + 2 L-leucine + 2 L-valine + 3 L-isoleucine + 4 L-proline in the cytoplasm. r_KLMA_10599_SP_degradation, no gene assigned.
- 769 ATP + 769 H2O + KLMA 10621 subunit -> 769 H+ + 769 ADP + 769 phosphate + 42 L-glycine + 50 L-serine + 40 L-glutamate + 14 L-glutamine + 37 L-aspartate + 48 L-alanine + 25 L-asparagine + 25 L-arginine + 26 L-threonine + 11 L-cysteine + 4 L-tryptophan + 13 L-methionine + 56 L-leucine + 43 L-valine + 38 L-isoleucine + 51 L-lysine + 28 L-proline + 9 L-histidine + 19 L-phenylalanine + 14 L-tyrosine in the cytoplasm. r_KLMA_10621_subunit_degradation, no gene assigned.
- 599 ATP + 599 H2O + KLMA 10626 subunit -> 599 H+ + 599 ADP + 599 phosphate + 20 L-glycine + 36 L-serine + 30 L-glutamate + 18 L-glutamine + 32 L-aspartate + 15 L-alanine + 23 L-asparagine + 24 L-arginine + 25 L-threonine + 9 L-cysteine + 5 L-tryptophan + 12 L-methionine + 34 L-leucine + 29 L-valine + 29 L-isoleucine + 41 L-lysine + 22 L-proline + 16 L-histidine + 27 L-phenylalanine + 15 L-tyrosine in the cytoplasm. r_KLMA_10626_subunit_degradation, no gene assigned.
- 27 ATP + 27 H2O + KLMA 10635 sp -> 27 H+ + 27 ADP + 27 phosphate + L-glycine + 3 L-serine + L-glutamate + L-glutamine + 3 L-aspartate + 2 L-asparagine + 2 L-threonine + L-methionine + L-valine + 2 L-isoleucine + 2 L-lysine + L-proline + L-histidine in the cytoplasm. r_KLMA_10635_SP_degradation, no gene assigned.
- 509 ATP + 509 H2O + KLMA 10640 subunit -> 509 H+ + 509 ADP + 509 phosphate + 29 L-glycine + 31 L-serine + 23 L-glutamate + 13 L-glutamine + 25 L-aspartate + 27 L-alanine + 13 L-asparagine + 20 L-arginine + 21 L-threonine + 9 L-cysteine + 6 L-tryptophan + 10 L-methionine + 33 L-leucine + 29 L-valine + 22 L-isoleucine + 18 L-lysine + 16 L-proline + 10 L-histidine + 25 L-phenylalanine + 13 L-tyrosine in the cytoplasm. r_KLMA_10640_subunit_degradation, no gene assigned.
- 27 ATP + 27 H2O + KLMA 10649 sp -> 27 H+ + 27 ADP + 27 phosphate + L-glycine + 4 L-serine + 5 L-alanine + 2 L-arginine + 2 L-threonine + L-methionine + L-leucine + 2 L-lysine + L-histidine + 2 L-tyrosine in the cytoplasm. r_KLMA_10649_SP_degradation, no gene assigned.
- 27 ATP + 27 H2O + KLMA 10656 sp -> 27 H+ + 27 ADP + 27 phosphate + 4 L-serine + L-glutamate + L-glutamine + 3 L-aspartate + L-alanine + L-asparagine + 2 L-arginine + L-threonine + L-methionine + L-leucine + L-isoleucine + L-lysine + L-phenylalanine + 2 L-tyrosine in the cytoplasm. r_KLMA_10656_SP_degradation, no gene assigned.
- 27 ATP + 27 H2O + KLMA 10658 sp -> 27 H+ + 27 ADP + 27 phosphate + L-serine + 4 L-glutamate + L-glutamine + L-alanine + L-asparagine + 2 L-arginine + L-methionine + 3 L-valine + L-isoleucine + 4 L-proline + 2 L-phenylalanine in the cytoplasm. r_KLMA_10658_SP_degradation, no gene assigned.
- 27 ATP + 27 H2O + KLMA 10684 sp -> 27 H+ + 27 ADP + 27 phosphate + 2 L-glycine + 4 L-serine + L-glutamate + 2 L-aspartate + L-alanine + L-asparagine + L-arginine + L-threonine + L-cysteine + 2 L-tryptophan + L-methionine + 3 L-valine + L-proline in the cytoplasm. r_KLMA_10684_SP_degradation, no gene assigned.
- 492 ATP + 492 H2O + KLMA 10692 subunit -> 492 H+ + 492 ADP + 492 phosphate + 17 L-glycine + 32 L-serine + 16 L-glutamate + 15 L-glutamine + 26 L-aspartate + 23 L-alanine + 21 L-asparagine + 18 L-arginine + 27 L-threonine + L-cysteine + 3 L-tryptophan + 9 L-methionine + 31 L-leucine + 24 L-valine + 27 L-isoleucine + 32 L-lysine + 19 L-proline + 9 L-histidine + 15 L-phenylalanine + 15 L-tyrosine in the cytoplasm. r_KLMA_10692_subunit_degradation, no gene assigned.
- 707 ATP + 707 H2O + KLMA 10695 subunit -> 707 H+ + 707 ADP + 707 phosphate + 30 L-glycine + 41 L-serine + 26 L-glutamate + 22 L-glutamine + 27 L-aspartate + 48 L-alanine + 23 L-asparagine + 24 L-arginine + 39 L-threonine + 3 L-cysteine + 7 L-tryptophan + 10 L-methionine + 58 L-leucine + 43 L-valine + 25 L-isoleucine + 39 L-lysine + 30 L-proline + 6 L-histidine + 23 L-phenylalanine + 21 L-tyrosine in the cytoplasm. r_KLMA_10695_subunit_degradation, no gene assigned.
- 27 ATP + 27 H2O + KLMA 10707 sp -> 27 H+ + 27 ADP + 27 phosphate + 2 L-glycine + 4 L-serine + L-alanine + L-asparagine + L-arginine + 2 L-threonine + L-methionine + 3 L-leucine + 2 L-valine + L-isoleucine + 2 L-lysine + L-phenylalanine in the cytoplasm. r_KLMA_10707_SP_degradation, no gene assigned.
- 27 ATP + 27 H2O + KLMA 10710 sp -> 27 H+ + 27 ADP + 27 phosphate + 2 L-serine + L-glutamine + 3 L-aspartate + 3 L-alanine + L-threonine + L-methionine + 2 L-leucine + 2 L-valine + 3 L-lysine + 2 L-proline + L-tyrosine in the cytoplasm. r_KLMA_10710_SP_degradation, no gene assigned.
- 833 ATP + 833 H2O + KLMA 10712 subunit -> 833 H+ + 833 ADP + 833 phosphate + 45 L-glycine + 42 L-serine + 52 L-glutamate + 30 L-glutamine + 40 L-aspartate + 67 L-alanine + 27 L-asparagine + 31 L-arginine + 39 L-threonine + L-tryptophan + 12 L-methionine + 45 L-leucine + 58 L-valine + 43 L-isoleucine + 53 L-lysine + 24 L-proline + 4 L-histidine + 21 L-phenylalanine + 8 L-tyrosine in the cytoplasm. r_KLMA_10712_subunit_degradation, no gene assigned.
- 27 ATP + 27 H2O + KLMA 10717 sp -> 27 H+ + 27 ADP + 27 phosphate + 2 L-glycine + L-serine + L-aspartate + 5 L-alanine + 2 L-cysteine + L-methionine + L-leucine + L-valine + 2 L-isoleucine + 2 L-proline + 2 L-phenylalanine + L-tyrosine in the cytoplasm. r_KLMA_10717_SP_degradation, no gene assigned.
- 27 ATP + 27 H2O + KLMA 10739 sp -> 27 H+ + 27 ADP + 27 phosphate + L-serine + L-glutamate + L-glutamine + L-alanine + L-arginine + L-methionine + 3 L-leucine + L-valine + 6 L-lysine + 2 L-proline + L-histidine + L-phenylalanine + L-tyrosine in the cytoplasm. r_KLMA_10739_SP_degradation, no gene assigned.
- 429 ATP + 429 H2O + KLMA 10741 subunit -> 429 H+ + 429 ADP + 429 phosphate + 22 L-glycine + 21 L-serine + 17 L-glutamate + 13 L-glutamine + 20 L-aspartate + 7 L-alanine + 20 L-asparagine + 10 L-arginine + 15 L-threonine + 8 L-cysteine + 3 L-tryptophan + 6 L-methionine + 37 L-leucine + 23 L-valine + 24 L-isoleucine + 26 L-lysine + 13 L-proline + 15 L-histidine + 17 L-phenylalanine + 14 L-tyrosine in the cytoplasm. r_KLMA_10741_subunit_degradation, no gene assigned.
- 27 ATP + 27 H2O + KLMA 10762 sp -> 27 H+ + 27 ADP + 27 phosphate + 3 L-glutamine + L-aspartate + L-arginine + L-threonine + 2 L-tryptophan + L-methionine + 3 L-leucine + 2 L-valine + 3 L-lysine + 2 L-proline + L-phenylalanine + L-tyrosine in the cytoplasm. r_KLMA_10762_SP_degradation, no gene assigned.
- 2506 ATP + 2506 H2O + KLMA 10772 subunit -> 2506 H+ + 2506 ADP + 2506 phosphate + 78 L-glycine + 162 L-serine + 128 L-glutamate + 91 L-glutamine + 117 L-aspartate + 110 L-alanine + 121 L-asparagine + 74 L-arginine + 108 L-threonine + 19 L-cysteine + 18 L-tryptophan + 42 L-methionine + 251 L-leucine + 126 L-valine + 113 L-isoleucine + 140 L-lysine + 80 L-proline + 43 L-histidine + 62 L-phenylalanine + 46 L-tyrosine in the cytoplasm. r_KLMA_10772_subunit_degradation, no gene assigned.
- 27 ATP + 27 H2O + KLMA 10782 sp -> 27 H+ + 27 ADP + 27 phosphate + 3 L-glycine + L-serine + 2 L-aspartate + L-alanine + 2 L-threonine + L-tryptophan + L-methionine + L-leucine + L-valine + 4 L-proline + 3 L-phenylalanine + L-tyrosine in the cytoplasm. r_KLMA_10782_SP_degradation, no gene assigned.
- 27 ATP + 27 H2O + KLMA 10788 sp -> 27 H+ + 27 ADP + 27 phosphate + L-glycine + L-serine + 2 L-glutamine + L-aspartate + L-arginine + L-cysteine + L-tryptophan + L-methionine + L-leucine + 3 L-valine + 2 L-isoleucine + 2 L-lysine + L-histidine + L-phenylalanine + 2 L-tyrosine in the cytoplasm. r_KLMA_10788_SP_degradation, no gene assigned.
- 1079 ATP + 1079 H2O + KLMA 10794 subunit -> 1079 H+ + 1079 ADP + 1079 phosphate + 26 L-glycine + 87 L-serine + 58 L-glutamate + 36 L-glutamine + 62 L-aspartate + 35 L-alanine + 50 L-asparagine + 37 L-arginine + 36 L-threonine + 8 L-cysteine + 3 L-tryptophan + 19 L-methionine + 100 L-leucine + 49 L-valine + 49 L-isoleucine + 68 L-lysine + 30 L-proline + 21 L-histidine + 34 L-phenylalanine + 23 L-tyrosine in the cytoplasm. r_KLMA_10794_subunit_degradation, no gene assigned.
- 616 ATP + 616 H2O + KLMA 10797 subunit -> 616 H+ + 616 ADP + 616 phosphate + 32 L-glycine + 40 L-serine + 23 L-glutamate + 28 L-glutamine + 28 L-aspartate + 21 L-alanine + 23 L-asparagine + 24 L-arginine + 25 L-threonine + 5 L-cysteine + 3 L-tryptophan + 10 L-methionine + 47 L-leucine + 35 L-valine + 33 L-isoleucine + 35 L-lysine + 13 L-proline + 7 L-histidine + 28 L-phenylalanine + 15 L-tyrosine in the cytoplasm. r_KLMA_10797_subunit_degradation, no gene assigned.
- 406 ATP + 406 H2O + KLMA 10804 subunit -> 406 H+ + 406 ADP + 406 phosphate + 23 L-glycine + 26 L-serine + 12 L-glutamate + 18 L-glutamine + 17 L-aspartate + 25 L-alanine + 9 L-asparagine + 12 L-arginine + 14 L-threonine + 6 L-cysteine + L-tryptophan + 9 L-methionine + 25 L-leucine + 33 L-valine + 19 L-isoleucine + 19 L-lysine + 13 L-proline + 9 L-histidine + 11 L-phenylalanine + 13 L-tyrosine in the cytoplasm. r_KLMA_10804_subunit_degradation, no gene assigned.
- 949 ATP + 949 H2O + KLMA 10807 subunit -> 949 H+ + 949 ADP + 949 phosphate + 34 L-glycine + 55 L-serine + 47 L-glutamate + 30 L-glutamine + 38 L-aspartate + 37 L-alanine + 43 L-asparagine + 34 L-arginine + 44 L-threonine + 10 L-cysteine + 6 L-tryptophan + 13 L-methionine + 67 L-leucine + 39 L-valine + 50 L-isoleucine + 60 L-lysine + 37 L-proline + 16 L-histidine + 49 L-phenylalanine + 22 L-tyrosine in the cytoplasm. r_KLMA_10807_subunit_degradation, no gene assigned.
- 27 ATP + 27 H2O + KLMA 10811 sp -> 27 H+ + 27 ADP + 27 phosphate + 2 L-glycine + L-serine + 4 L-glutamate + L-glutamine + 3 L-asparagine + 2 L-threonine + L-methionine + 2 L-isoleucine + L-lysine + L-histidine + 2 L-phenylalanine + L-tyrosine in the cytoplasm. r_KLMA_10811_SP_degradation, no gene assigned.
- 27 ATP + 27 H2O + KLMA 10831 sp -> 27 H+ + 27 ADP + 27 phosphate + 4 L-serine + 2 L-glutamate + L-aspartate + 2 L-alanine + 2 L-asparagine + L-arginine + L-threonine + L-methionine + L-leucine + 3 L-isoleucine + L-lysine + 2 L-histidine in the cytoplasm. r_KLMA_10831_SP_degradation, no gene assigned.
- 35 ATP + 35 H2O + KLMA 10834 sp -> 35 H+ + 35 ADP + 35 phosphate + 2 L-glycine + 2 L-serine + L-glutamate + L-glutamine + 2 L-alanine + L-threonine + L-cysteine + 2 L-methionine + 6 L-leucine + 3 L-valine + L-isoleucine + 3 L-lysine + L-phenylalanine + L-tyrosine in the cytoplasm. r_KLMA_10834_SP_degradation, no gene assigned.
- 543 ATP + 543 H2O + KLMA 20005 subunit -> 543 H+ + 543 ADP + 543 phosphate + 30 L-glycine + 20 L-serine + 29 L-glutamate + 13 L-glutamine + 18 L-aspartate + 40 L-alanine + 25 L-asparagine + 14 L-arginine + 27 L-threonine + 5 L-cysteine + 10 L-methionine + 38 L-leucine + 25 L-valine + 33 L-isoleucine + 30 L-lysine + 20 L-proline + 13 L-histidine + 13 L-phenylalanine + 16 L-tyrosine in the cytoplasm. r_KLMA_20005_subunit_degradation, no gene assigned.
- 26 ATP + 26 H2O + KLMA 20008 sp -> 26 H+ + 26 ADP + 26 phosphate + 2 L-serine + L-aspartate + 3 L-alanine + L-arginine + L-threonine + L-cysteine + L-tryptophan + L-methionine + 4 L-leucine + L-lysine + L-histidine + 3 L-phenylalanine in the cytoplasm. r_KLMA_20008_SP_degradation, no gene assigned.
- 471 ATP + 471 H2O + KLMA 20043 subunit -> 471 H+ + 471 ADP + 471 phosphate + 24 L-glycine + 24 L-serine + 21 L-glutamate + 23 L-glutamine + 20 L-aspartate + 22 L-alanine + 12 L-asparagine + 17 L-arginine + 23 L-threonine + 4 L-cysteine + 2 L-tryptophan + 11 L-methionine + 45 L-leucine + 19 L-valine + 23 L-isoleucine + 24 L-lysine + 20 L-proline + 7 L-histidine + 15 L-phenylalanine + 8 L-tyrosine in the cytoplasm. r_KLMA_20043_subunit_degradation, no gene assigned.
- 399 ATP + 399 H2O + KLMA 20057 subunit -> 399 H+ + 399 ADP + 399 phosphate + 13 L-glycine + 21 L-serine + 11 L-glutamate + 7 L-glutamine + 25 L-aspartate + 18 L-alanine + 16 L-asparagine + 6 L-arginine + 27 L-threonine + 4 L-cysteine + 4 L-tryptophan + 6 L-methionine + 29 L-leucine + 21 L-valine + 15 L-isoleucine + 34 L-lysine + 13 L-proline + 7 L-histidine + 14 L-phenylalanine + 17 L-tyrosine in the cytoplasm. r_KLMA_20057_subunit_degradation, no gene assigned.
- 379 ATP + 379 H2O + KLMA 20062 subunit -> 379 H+ + 379 ADP + 379 phosphate + 18 L-glycine + 12 L-serine + 18 L-glutamate + 13 L-glutamine + 24 L-aspartate + 13 L-alanine + 13 L-asparagine + 13 L-arginine + 18 L-threonine + 5 L-cysteine + 7 L-tryptophan + 7 L-methionine + 22 L-leucine + 19 L-valine + 22 L-isoleucine + 20 L-lysine + 19 L-proline + 8 L-histidine + 12 L-phenylalanine + 10 L-tyrosine in the cytoplasm. r_KLMA_20062_subunit_degradation, no gene assigned.
- 27 ATP + 27 H2O + KLMA 20085 sp -> 27 H+ + 27 ADP + 27 phosphate + 2 L-glycine + 4 L-serine + 3 L-alanine + L-asparagine + L-arginine + L-threonine + L-tryptophan + L-methionine + L-valine + L-isoleucine + 2 L-lysine + L-histidine + 2 L-tyrosine in the cytoplasm. r_KLMA_20085_SP_degradation, no gene assigned.
- 20 ATP + 20 H2O + KLMA 20093 sp -> 20 H+ + 20 ADP + 20 phosphate + L-serine + L-glutamine + 3 L-alanine + L-asparagine + 2 L-threonine + L-methionine + 2 L-leucine + 2 L-valine + L-isoleucine + L-lysine + L-phenylalanine in the cytoplasm. r_KLMA_20093_SP_degradation, no gene assigned.
- 622 ATP + 622 H2O + KLMA 20105 subunit -> 622 H+ + 622 ADP + 622 phosphate + 40 L-glycine + 33 L-serine + 36 L-glutamate + 17 L-glutamine + 20 L-aspartate + 37 L-alanine + 17 L-asparagine + 21 L-arginine + 21 L-threonine + L-cysteine + 6 L-tryptophan + 5 L-methionine + 62 L-leucine + 32 L-valine + 20 L-isoleucine + 40 L-lysine + 22 L-proline + 13 L-histidine + 18 L-phenylalanine + 19 L-tyrosine in the cytoplasm. r_KLMA_20105_subunit_degradation, no gene assigned.
- 28 ATP + 28 H2O + KLMA 20114 sp -> 28 H+ + 28 ADP + 28 phosphate + 3 L-serine + L-glutamine + L-alanine + L-arginine + L-threonine + L-cysteine + L-methionine + 4 L-leucine + 5 L-valine + L-isoleucine + L-lysine + L-histidine + L-tyrosine in the cytoplasm. r_KLMA_20114_SP_degradation, no gene assigned.
- 27 ATP + 27 H2O + KLMA 20151 sp -> 27 H+ + 27 ADP + 27 phosphate + 5 L-serine + 2 L-glutamate + 2 L-aspartate + 2 L-asparagine + L-arginine + 2 L-threonine + L-cysteine + L-methionine + 3 L-leucine + 2 L-histidine in the cytoplasm. r_KLMA_20151_SP_degradation, no gene assigned.
- 492 ATP + 492 H2O + KLMA 20158 subunit -> 492 H+ + 492 ADP + 492 phosphate + 43 L-glycine + 28 L-serine + 22 L-glutamate + 12 L-glutamine + 16 L-aspartate + 34 L-alanine + 11 L-asparagine + 11 L-arginine + 18 L-threonine + 6 L-cysteine + 4 L-tryptophan + 7 L-methionine + 32 L-leucine + 37 L-valine + 22 L-isoleucine + 27 L-lysine + 17 L-proline + 7 L-histidine + 12 L-phenylalanine + 14 L-tyrosine in the cytoplasm. r_KLMA_20158_subunit_degradation, no gene assigned.
- 536 ATP + 536 H2O + KLMA 20172 subunit -> 536 H+ + 536 ADP + 536 phosphate + 39 L-glycine + 25 L-serine + 27 L-glutamate + 15 L-glutamine + 21 L-aspartate + 44 L-alanine + 14 L-asparagine + 21 L-arginine + 21 L-threonine + 7 L-cysteine + 3 L-tryptophan + 18 L-methionine + 33 L-leucine + 25 L-valine + 17 L-isoleucine + 25 L-lysine + 13 L-proline + 8 L-histidine + 17 L-phenylalanine + 21 L-tyrosine in the cytoplasm. r_KLMA_20172_subunit_degradation, no gene assigned.
- 27 ATP + 27 H2O + KLMA 20221 sp -> 27 H+ + 27 ADP + 27 phosphate + 2 L-glycine + L-serine + L-glutamate + L-glutamine + 2 L-aspartate + 3 L-asparagine + L-arginine + 2 L-methionine + 4 L-leucine + L-isoleucine + L-lysine + L-histidine + L-phenylalanine in the cytoplasm. r_KLMA_20221_SP_degradation, no gene assigned.
- 195 ATP + 195 H2O + KLMA 20243 subunit -> 195 H+ + 195 ADP + 195 phosphate + 13 L-glycine + 20 L-serine + 7 L-glutamate + 6 L-glutamine + 6 L-aspartate + 10 L-alanine + 2 L-asparagine + 8 L-arginine + 6 L-threonine + 2 L-cysteine + L-tryptophan + 7 L-methionine + 13 L-leucine + 12 L-valine + 5 L-isoleucine + 10 L-lysine + 8 L-proline + 4 L-histidine + 8 L-phenylalanine + 3 L-tyrosine in the cytoplasm. r_KLMA_20243_subunit_degradation, no gene assigned.
- 486 ATP + 486 H2O + KLMA 20244 subunit -> 486 H+ + 486 ADP + 486 phosphate + 39 L-glycine + 25 L-serine + 8 L-glutamate + 12 L-glutamine + 13 L-aspartate + 34 L-alanine + 10 L-asparagine + 15 L-arginine + 19 L-threonine + 11 L-cysteine + 12 L-tryptophan + 15 L-methionine + 48 L-leucine + 21 L-valine + 20 L-isoleucine + 20 L-lysine + 17 L-proline + 2 L-histidine + 19 L-phenylalanine + 15 L-tyrosine in the cytoplasm. r_KLMA_20244_subunit_degradation, no gene assigned.
- 955 ATP + 955 H2O + KLMA 20263 subunit -> 955 H+ + 955 ADP + 955 phosphate + 52 L-glycine + 45 L-serine + 36 L-glutamate + 34 L-glutamine + 48 L-aspartate + 40 L-alanine + 31 L-asparagine + 30 L-arginine + 57 L-threonine + 7 L-cysteine + 8 L-tryptophan + 18 L-methionine + 80 L-leucine + 37 L-valine + 48 L-isoleucine + 54 L-lysine + 26 L-proline + 19 L-histidine + 37 L-phenylalanine + 29 L-tyrosine in the cytoplasm. r_KLMA_20263_subunit_degradation, no gene assigned.
- 27 ATP + 27 H2O + KLMA 20272 sp -> 27 H+ + 27 ADP + 27 phosphate + 3 L-serine + 2 L-alanine + L-asparagine + L-cysteine + L-tryptophan + L-methionine + 4 L-leucine + 2 L-valine + 2 L-isoleucine + L-lysine + 3 L-phenylalanine in the cytoplasm. r_KLMA_20272_SP_degradation, no gene assigned.
- 457 ATP + 457 H2O + KLMA 20278 subunit -> 457 H+ + 457 ADP + 457 phosphate + 22 L-glycine + 25 L-serine + 28 L-glutamate + 13 L-glutamine + 19 L-aspartate + 38 L-alanine + 11 L-asparagine + 17 L-arginine + 21 L-threonine + L-cysteine + L-tryptophan + 12 L-methionine + 25 L-leucine + 31 L-valine + 22 L-isoleucine + 18 L-lysine + 16 L-proline + 2 L-histidine + 18 L-phenylalanine + 13 L-tyrosine in the cytoplasm. r_KLMA_20278_subunit_degradation, no gene assigned.
- 27 ATP + 27 H2O + KLMA 20284 sp -> 27 H+ + 27 ADP + 27 phosphate + L-glycine + 3 L-serine + L-glutamine + L-alanine + L-asparagine + 2 L-threonine + L-tryptophan + L-methionine + L-leucine + 4 L-valine + L-histidine + L-phenylalanine + 3 L-tyrosine in the cytoplasm. r_KLMA_20284_SP_degradation, no gene assigned.
- 27 ATP + 27 H2O + KLMA 20319 sp -> 27 H+ + 27 ADP + 27 phosphate + L-glycine + 4 L-serine + L-glutamate + L-glutamine + 3 L-aspartate + L-arginine + L-methionine + L-valine + 2 L-isoleucine + 4 L-lysine + L-histidine + L-phenylalanine in the cytoplasm. r_KLMA_20319_SP_degradation, no gene assigned.
- 695 ATP + 695 H2O + KLMA 20351 subunit -> 695 H+ + 695 ADP + 695 phosphate + 25 L-glycine + 34 L-serine + 34 L-glutamate + 15 L-glutamine + 32 L-aspartate + 29 L-alanine + 25 L-asparagine + 27 L-arginine + 24 L-threonine + 5 L-cysteine + 4 L-tryptophan + 11 L-methionine + 61 L-leucine + 27 L-valine + 30 L-isoleucine + 46 L-lysine + 34 L-proline + 20 L-histidine + 22 L-phenylalanine + 31 L-tyrosine in the cytoplasm. r_KLMA_20351_subunit_degradation, no gene assigned.
- 27 ATP + 27 H2O + KLMA 20366 sp -> 27 H+ + 27 ADP + 27 phosphate + L-glycine + 2 L-serine + 4 L-glutamate + L-glutamine + L-aspartate + L-arginine + L-threonine + 2 L-methionine + 3 L-leucine + 2 L-valine + L-isoleucine + L-histidine + L-phenylalanine in the cytoplasm. r_KLMA_20366_SP_degradation, no gene assigned.
- 27 ATP + 27 H2O + KLMA 20402 sp -> 27 H+ + 27 ADP + 27 phosphate + 3 L-serine + 2 L-glutamate + L-glutamine + 4 L-aspartate + L-alanine + L-asparagine + L-arginine + L-methionine + 3 L-leucine + 2 L-valine + L-histidine + L-tyrosine in the cytoplasm. r_KLMA_20402_SP_degradation, no gene assigned.
- 27 ATP + 27 H2O + KLMA 20405 sp -> 27 H+ + 27 ADP + 27 phosphate + 2 L-serine + L-aspartate + L-alanine + L-methionine + 5 L-leucine + 2 L-valine + 4 L-isoleucine + L-lysine + L-proline + L-phenylalanine + 2 L-tyrosine in the cytoplasm. r_KLMA_20405_SP_degradation, no gene assigned.
- 1420 ATP + 1420 H2O + KLMA 20408 subunit -> 1420 H+ + 1420 ADP + 1420 phosphate + 46 L-glycine + 59 L-serine + 122 L-glutamate + 42 L-glutamine + 73 L-aspartate + 60 L-alanine + 68 L-asparagine + 62 L-arginine + 50 L-threonine + 9 L-cysteine + 13 L-tryptophan + 17 L-methionine + 110 L-leucine + 51 L-valine + 59 L-isoleucine + 115 L-lysine + 40 L-proline + 19 L-histidine + 46 L-phenylalanine + 33 L-tyrosine in the cytoplasm. r_KLMA_20408_subunit_degradation, no gene assigned.
- 27 ATP + 27 H2O + KLMA 20423 sp -> 27 H+ + 27 ADP + 27 phosphate + 3 L-serine + L-glutamate + L-asparagine + 2 L-arginine + 4 L-threonine + L-tryptophan + L-methionine + 4 L-leucine + L-isoleucine + 2 L-histidine + L-tyrosine in the cytoplasm. r_KLMA_20423_SP_degradation, no gene assigned.
- 27 ATP + 27 H2O + KLMA 20424 sp -> 27 H+ + 27 ADP + 27 phosphate + L-glycine + L-serine + 2 L-glutamate + L-aspartate + 2 L-alanine + L-arginine + L-methionine + 3 L-leucine + 2 L-valine + L-isoleucine + L-lysine + 2 L-proline + 2 L-phenylalanine + L-tyrosine in the cytoplasm. r_KLMA_20424_SP_degradation, no gene assigned.
- 825 ATP + 825 H2O + KLMA 20466 subunit -> 825 H+ + 825 ADP + 825 phosphate + 59 L-glycine + 32 L-serine + 42 L-glutamate + 23 L-glutamine + 38 L-aspartate + 64 L-alanine + 21 L-asparagine + 38 L-arginine + 46 L-threonine + 12 L-cysteine + 7 L-tryptophan + 16 L-methionine + 48 L-leucine + 38 L-valine + 30 L-isoleucine + 30 L-lysine + 25 L-proline + 25 L-histidine + 22 L-phenylalanine + 20 L-tyrosine in the cytoplasm. r_KLMA_20466_subunit_degradation, no gene assigned.
- 27 ATP + 27 H2O + KLMA 20468 sp -> 27 H+ + 27 ADP + 27 phosphate + 2 L-glycine + L-serine + 4 L-alanine + L-asparagine + L-arginine + L-threonine + L-methionine + L-leucine + L-valine + 2 L-isoleucine + 2 L-lysine + L-proline + 3 L-phenylalanine in the cytoplasm. r_KLMA_20468_SP_degradation, no gene assigned.
- 29 ATP + 29 H2O + KLMA 20471 sp -> 29 H+ + 29 ADP + 29 phosphate + 2 L-serine + 4 L-alanine + L-asparagine + L-arginine + L-threonine + L-tryptophan + 4 L-methionine + 5 L-leucine + L-valine + L-isoleucine + L-lysine + L-tyrosine in the cytoplasm. r_KLMA_20471_SP_degradation, no gene assigned.
- 639 ATP + 639 H2O + KLMA 20484 subunit -> 639 H+ + 639 ADP + 639 phosphate + 37 L-glycine + 32 L-serine + 37 L-glutamate + 9 L-glutamine + 25 L-aspartate + 45 L-alanine + 17 L-asparagine + 32 L-arginine + 29 L-threonine + 5 L-cysteine + 3 L-tryptophan + 16 L-methionine + 46 L-leucine + 28 L-valine + 35 L-isoleucine + 30 L-lysine + 20 L-proline + 16 L-histidine + 10 L-phenylalanine + 21 L-tyrosine in the cytoplasm. r_KLMA_20484_subunit_degradation, no gene assigned.
- 27 ATP + 27 H2O + KLMA 20485 sp -> 27 H+ + 27 ADP + 27 phosphate + 2 L-glycine + 4 L-serine + 2 L-aspartate + 4 L-alanine + 2 L-threonine + 2 L-methionine + L-leucine + L-valine + L-isoleucine + L-histidine + L-phenylalanine in the cytoplasm. r_KLMA_20485_SP_degradation, no gene assigned.
- 27 ATP + 27 H2O + KLMA 20490 sp -> 27 H+ + 27 ADP + 27 phosphate + L-glycine + 4 L-serine + 2 L-glutamate + 2 L-aspartate + L-alanine + 4 L-asparagine + L-threonine + L-methionine + L-leucine + L-valine + 2 L-isoleucine + L-proline in the cytoplasm. r_KLMA_20490_SP_degradation, no gene assigned.
- 27 ATP + 27 H2O + KLMA 20551 sp -> 27 H+ + 27 ADP + 27 phosphate + 2 L-glycine + 3 L-serine + 2 L-glutamate + 2 L-glutamine + L-threonine + L-methionine + 5 L-leucine + 2 L-valine + L-lysine + 2 L-phenylalanine in the cytoplasm. r_KLMA_20551_SP_degradation, no gene assigned.
- 577 ATP + 577 H2O + KLMA 20559 subunit -> 577 H+ + 577 ADP + 577 phosphate + 25 L-glycine + 29 L-serine + 29 L-glutamate + 23 L-glutamine + 29 L-aspartate + 28 L-alanine + 24 L-asparagine + 25 L-arginine + 25 L-threonine + 7 L-cysteine + 4 L-tryptophan + 11 L-methionine + 41 L-leucine + 26 L-valine + 32 L-isoleucine + 34 L-lysine + 18 L-proline + 7 L-histidine + 10 L-phenylalanine + 18 L-tyrosine in the cytoplasm. r_KLMA_20559_subunit_degradation, no gene assigned.
- 413 ATP + 413 H2O + KLMA 20568 subunit -> 413 H+ + 413 ADP + 413 phosphate + 35 L-glycine + 17 L-serine + 19 L-glutamate + 15 L-glutamine + 10 L-aspartate + 35 L-alanine + 7 L-asparagine + 11 L-arginine + 27 L-threonine + L-cysteine + 7 L-methionine + 23 L-leucine + 20 L-valine + 29 L-isoleucine + 20 L-lysine + 19 L-proline + 5 L-histidine + 13 L-phenylalanine + 6 L-tyrosine in the cytoplasm. r_KLMA_20568_subunit_degradation, no gene assigned.
- 478 ATP + 478 H2O + KLMA 20575 subunit -> 478 H+ + 478 ADP + 478 phosphate + 28 L-glycine + 31 L-serine + 21 L-glutamate + 11 L-glutamine + 15 L-aspartate + 31 L-alanine + 18 L-asparagine + 14 L-arginine + 27 L-threonine + 3 L-cysteine + L-tryptophan + 5 L-methionine + 35 L-leucine + 34 L-valine + 23 L-isoleucine + 24 L-lysine + 19 L-proline + 7 L-histidine + 13 L-phenylalanine + 9 L-tyrosine in the cytoplasm. r_KLMA_20575_subunit_degradation, no gene assigned.
- 31 ATP + 31 H2O + KLMA 20600 sp -> 31 H+ + 31 ADP + 31 phosphate + L-glycine + 2 L-serine + 4 L-alanine + L-asparagine + L-arginine + 3 L-cysteine + L-tryptophan + L-methionine + 4 L-leucine + 3 L-isoleucine + L-proline + 2 L-phenylalanine in the cytoplasm. r_KLMA_20600_SP_degradation, no gene assigned.
- 366 ATP + 366 H2O + KLMA 20608 subunit -> 366 H+ + 366 ADP + 366 phosphate + 13 L-glycine + 15 L-serine + 20 L-glutamate + 13 L-glutamine + 11 L-aspartate + 23 L-alanine + 14 L-asparagine + 14 L-arginine + 15 L-threonine + 2 L-cysteine + 4 L-tryptophan + 9 L-methionine + 32 L-leucine + 17 L-valine + 16 L-isoleucine + 18 L-lysine + 16 L-proline + 14 L-histidine + 8 L-phenylalanine + 9 L-tyrosine in the cytoplasm. r_KLMA_20608_subunit_degradation, no gene assigned.
- 27 ATP + 27 H2O + KLMA 20612 sp -> 27 H+ + 27 ADP + 27 phosphate + L-glutamine + L-arginine + L-threonine + 2 L-tryptophan + L-methionine + 3 L-leucine + L-valine + 7 L-isoleucine + 3 L-lysine + L-phenylalanine in the cytoplasm. r_KLMA_20612_SP_degradation, no gene assigned.
- 27 ATP + 27 H2O + KLMA 20626 sp -> 27 H+ + 27 ADP + 27 phosphate + 3 L-glycine + L-serine + 3 L-alanine + L-arginine + L-threonine + L-methionine + L-leucine + 7 L-valine + 2 L-isoleucine + L-proline in the cytoplasm. r_KLMA_20626_SP_degradation, no gene assigned.
- 27 ATP + 27 H2O + KLMA 20644 sp -> 27 H+ + 27 ADP + 27 phosphate + 2 L-glycine + 2 L-serine + L-glutamate + L-glutamine + L-aspartate + L-asparagine + 3 L-arginine + L-threonine + L-methionine + 3 L-leucine + L-valine + 2 L-lysine + L-phenylalanine + L-tyrosine in the cytoplasm. r_KLMA_20644_SP_degradation, no gene assigned.
- 27 ATP + 27 H2O + KLMA 20657 sp -> 27 H+ + 27 ADP + 27 phosphate + 2 L-serine + 3 L-glutamate + L-glutamine + 2 L-aspartate + L-alanine + 2 L-threonine + L-cysteine + L-methionine + L-leucine + L-valine + L-isoleucine + 4 L-lysine + L-proline in the cytoplasm. r_KLMA_20657_SP_degradation, no gene assigned.
- 651 ATP + 651 H2O + KLMA 20673 subunit -> 651 H+ + 651 ADP + 651 phosphate + 38 L-glycine + 44 L-serine + 32 L-glutamate + 21 L-glutamine + 24 L-aspartate + 47 L-alanine + 25 L-asparagine + 9 L-arginine + 23 L-threonine + 6 L-cysteine + 6 L-tryptophan + 7 L-methionine + 37 L-leucine + 35 L-valine + 36 L-isoleucine + 33 L-lysine + 25 L-proline + 7 L-histidine + 28 L-phenylalanine + 19 L-tyrosine in the cytoplasm. r_KLMA_20673_subunit_degradation, no gene assigned.
- 816 ATP + 816 H2O + KLMA 20681 subunit -> 816 H+ + 816 ADP + 816 phosphate + 49 L-glycine + 62 L-serine + 20 L-glutamate + 17 L-glutamine + 28 L-aspartate + 40 L-alanine + 26 L-asparagine + 25 L-arginine + 40 L-threonine + 13 L-cysteine + 3 L-tryptophan + 7 L-methionine + 76 L-leucine + 39 L-valine + 55 L-isoleucine + 19 L-lysine + 43 L-proline + 10 L-histidine + 43 L-phenylalanine + 14 L-tyrosine in the cytoplasm. r_KLMA_20681_subunit_degradation, no gene assigned.
- 27 ATP + 27 H2O + KLMA 20687 sp -> 27 H+ + 27 ADP + 27 phosphate + L-glycine + L-serine + 2 L-alanine + L-asparagine + L-arginine + L-tryptophan + L-methionine + 5 L-leucine + L-valine + L-isoleucine + L-lysine + L-histidine + 4 L-phenylalanine in the cytoplasm. r_KLMA_20687_SP_degradation, no gene assigned.